One subsystem of AGORA2 Aggregatibacter aphrophilus ATCC 33389, a genome-scale metabolic model of Aggregatibacter aphrophilus ATCC 33389, version 2.01: 3 reactions and 5 genes.

1. beta-D-Galactosyl-1,4-beta-D-glucosylceramide galactohydrolase
   beta-D-Galactosyl-1,4-beta-D-glucosylceramide + H2O ⇌ D-Galactose + D-glucosyl-N-acylsphingosine  (cytosol)
   Genes: ATCC33389_RS06425 or EL144_RS08695

2. beta-D-Galactosyl-1,4-beta-D-glucosylceramide galactohydrolase
   beta-D-Galactosyl-1,4-beta-D-glucosylceramide + H2O ⇌ beta D-Galactose + D-glucosyl-N-acylsphingosine  (cytosol)
   Genes: ATCC33389_RS06425 or EL144_RS08695

3. Sphingomyelin Phosphodiesterase, EC 3.1.4.12
   H2O + sphingomyelin betaine → choline phosphate(1-) + N-acylsphingosine + H+  (cytosol)
   Genes: ATCC33389_RS08405 or ATCC33389_RS05715 or cpdB

Genes: ATCC33389_RS06425, EL144_RS08695, ATCC33389_RS08405, ATCC33389_RS05715, cpdB

Subsystem: Sphingolipid metabolism